One subsystem of KBase model GCF_000974425.1, a genome-scale metabolic model of Spirosoma radiotolerans: 5 reactions and 10 genes.
The model file names no subsystems; reactions are grouped by the subsystem or pathway that their identifiers have in BiGG, VMH, KEGG or MetaCyc, so a group may be only a fragment of its pathway.

1. Biotin synthase, EC 2.8.1.6
   S-Adenosyl-L-methionine + S + Dethiobiotin -> L-Methionine + H+ + BIOT + 5'-Deoxyadenosine  (cytosol)
   Genes: SD10_RS09810

2. 2C-methyl-D-erythritol 2,4 cyclodiphosphate dehydratase
   NADH + H+ + 2-C-methyl-D-erythritol2-4-cyclodiphosphate -> H2O + NAD + 1-Hydroxy-2-methyl-2-butenyl 4-diphosphate  (cytosol)
   Genes: SD10_RS16335

3. thiazole phosphate synthesis
   ATP + L-Tyrosine + L-Cysteine + 1-deoxy-D-xylulose5-phosphate -> H2O + CO2 + PPi + AMP + L-Alanine + 2 H+ + 4-Methyl-5--2-phosphoethyl-thiazole + 4-Hydroxy-benzylalcohol  (cytosol)
   Genes: SD10_RS11220 and SD10_RS14640 and SD10_RS09675 and SD10_RS20690 and SD10_RS13450 and SD10_RS01265 and SD10_RS19370 and SD10_RS13865

4. S-adenosylmethione:2-demethylmenaquinone methyltransferase
   S-Adenosyl-L-methionine + 2-Demethylmenaquinone 8 -> S-Adenosyl-homocysteine + H+ + Menaquinone 8  (cytosol)

5. 4-amino-2-methyl-5-phosphomethylpyrimidine synthetase
   H2O + NAD + AIR -> NADH + 2 Formate + 4 H+ + 4-Amino-5-phosphomethyl-2-methylpyrimidine  (cytosol)

Subsystem: Cofactor and Prosthetic Group Biosynthesis